lane121s003954_shovill (franciscozorrilla/soil_auxo): Central Metabolism
Organism: an organism or community that the file does not name
3 reactions and 3 genes.
The model file names no subsystems; reactions are grouped by the subsystem or pathway that their identifiers have in BiGG, VMH, KEGG or MetaCyc, so a group may be only a fragment of its pathway.

1. 1,3-propanediol dehydrogenase, EC 1.1.1.202
   3-Hydroxypropanal + H+ + NADH <=> 1,3-Propanediol + NAD+  (cytosol)
   Genes: contig00002_85

2. Inositol 2-dehydrogenase, EC 1.1.1.18
   Myo-Inositol + NAD+ => 2-Inosose + H+ + NADH  (cytosol)
   Genes: contig00016_22

3. 3-oxoacid CoA-transferase (Succinyl-CoA: acetoacetate), EC 2.8.3.5
   Acetoacetate + Succinyl-CoA <=> Acetoacetyl-CoA + Succinate  (cytosol)
   Genes: contig00005_66

Genes: contig00002_85, contig00016_22, contig00005_66